Pathway: Metabolic pathways - Choristoneura fumiferana (eastern spruce budworm) (part 6 of 7)
KEGG pathway cfum01100
Organism: Choristoneura fumiferana (eastern spruce budworm) (Eukaryotes > Animals > Insects > Lepidoptera)
Derived from the reference map by orthology, which does not show that the pathway is active here.
Only part of this genome's gene assignments is listed here.

[Further reactions]
  Indole-3-acetaldehyde <=> Indole-3-acetate. Indole-3-acetaldehyde + NAD+ + H2O <=> Indole-3-acetate + NADH + H+ (R02678, EC 1.2.1.3). Catalysed by aldehyde dehydrogenase (NAD+): 141427390, Aldh; aldehyde dehydrogenase family 7 member A1: Aldh7A1.
  L-Formylkynurenine <=> Formylanthranilate. L-Formylkynurenine + H2O <=> Formylanthranilate + L-Alanine (R03936, EC 3.7.1.3). Catalysed by kynureninase: Kynu.
  Formylanthranilate <=> Anthranilate. Formylanthranilate + H2O <=> Formate + Anthranilate (R00988, EC 3.5.1.9). Catalysed by arylformamidase: KFase.
  Anthranilate <=> L-Kynurenine. L-Kynurenine + H2O <=> Anthranilate + L-Alanine (R00987, EC 3.7.1.3). Catalysed by kynureninase: Kynu.
  L-Kynurenine <=> 4-(2-Aminophenyl)-2,4-dioxobutanoate. L-Kynurenine + 2-Oxoglutarate <=> 4-(2-Aminophenyl)-2,4-dioxobutanoate + L-Glutamate (R01956, EC 2.6.1.7). Catalysed by kynurenine/2-aminoadipate aminotransferase: 141440244.
  3-Hydroxyanthranilate <=> Cinnavalininate. 2 3-Hydroxyanthranilate + 4 Oxygen <=> Cinnavalininate + 2 Superoxide + 2 Hydrogen peroxide + 2 H+ (R02670, EC 1.11.1.6). Catalysed by catalase: 141433656, Cat.
  Nicotinate D-ribonucleotide <=> Nicotinate. Nicotinate D-ribonucleotide + Diphosphate + ADP + Orthophosphate <=> Nicotinate + 5-Phospho-alpha-D-ribose 1-diphosphate + ATP + H2O + H+ (R01724, EC 6.3.4.21). Catalysed by nicotinate phosphoribosyltransferase: Naprt (141438413).
  Nicotinate D-ribonucleotide <=> Nicotinate D-ribonucleoside. Nicotinate D-ribonucleotide + H2O <=> Nicotinate D-ribonucleoside + Orthophosphate (R03346, EC 3.1.3.5). Catalysed by 5'-nucleotidase: Nt5b, 141441734.
  Nicotinate D-ribonucleoside <=> Nicotinate. Nicotinate D-ribonucleoside + Orthophosphate <=> Nicotinate + alpha-D-Ribose 1-phosphate + H+ (R02295, EC 2.4.2.1). Catalysed by purine-nucleoside phosphorylase: 141430510.
  Nicotinate D-ribonucleotide <=> Nicotinate D-ribonucleoside. Nicotinate D-ribonucleotide + ADP <=> Nicotinate D-ribonucleoside + ATP (R03347, EC 2.7.1.173). Catalysed by nicotinamide/nicotinate riboside kinase: 141440453.
  NAD+ <=> Nicotinamide. NAD+ + H2O <=> Nicotinamide + ADP-ribose (R00102, EC 3.2.2.6). Catalysed by NAD(+) hydrolase SARM1: Sarm (141428044).
  NAD+ <=> NADP+. ATP + NAD+ <=> ADP + NADP+ (R00104, EC 2.7.1.23). Catalysed by NAD+ kinase: 141441041, Nadk2 (141443604).
  NAD+ <=> Nicotinamide. NAD+ + Histone N6-acetyl-L-lysine + H2O <=> Nicotinamide + Histone-L-lysine + O-Acetyl-ADP-ribose + H+ (R10633, EC 2.3.1.286). Catalysed by NAD-dependent protein deacetylase sirtuin 2: Sirt2 (141432800); NAD-dependent protein deacetylase sirtuin 5: 141427570; NAD-dependent protein deacetylase sirtuin 6: Sirt6 (141439493); NAD-dependent protein deacetylase sirtuin 7: Sirt7 (141428529).
  NAD+ <=> Nicotinamide. NAD+ + Protein N6-acetyl-L-lysine + H2O <=> Nicotinamide + Protein lysine + O-Acetyl-ADP-ribose + H+ (R10634, EC 2.3.1.286). Catalysed by NAD-dependent protein deacetylase sirtuin 2: Sirt2; NAD-dependent protein deacetylase sirtuin 5: 141427570; NAD-dependent protein deacetylase sirtuin 6: Sirt6; NAD-dependent protein deacetylase sirtuin 7: Sirt7.
  NAD+ <=> NADP+. NADPH + NAD+ + H+ <=> NADP+ + NADH + H+ (R13176, EC 7.1.1.1). Catalysed by proton-translocating NAD(P)+ transhydrogenase: 141428925.
  dGDP <=> dGTP. dGTP + Pyruvate <=> dGDP + Phosphoenolpyruvate (R01858, EC 2.7.1.40). Catalysed by pyruvate kinase: 141427295.
  dGDP <=> dGMP. ATP + dGMP <=> ADP + dGDP (R02090, EC 2.7.4.8). Catalysed by guanylate kinase: 141437534.
  dCDP <=> dCMP. ATP + dCMP <=> ADP + dCDP (R01665, EC 2.7.4.14). Catalysed by UMP-CMP kinase: Dak1.
  Links Enzyme N6-(lipoyl)lysine + 4-Methyl-2-oxopentanoate and [Dihydrolipoyllysine-residue (2-methylpropanoyl)transferase] S-(3-methylbutanoyl)dihydrolipoyllysine. 4-Methyl-2-oxopentanoate + Enzyme N6-(lipoyl)lysine <=> [Dihydrolipoyllysine-residue (2-methylpropanoyl)transferase] S-(3-methylbutanoyl)dihydrolipoyllysine + CO2 (R01702, EC 1.2.4.4). Catalysed by 2-oxoisovalerate dehydrogenase E1 component subunit alpha: BckdhA; 2-oxoisovalerate dehydrogenase E1 component subunit beta: BckdhB.
  L-Arginine <=> N(omega)-Hydroxyarginine. L-Arginine + Oxygen + NADPH + H+ <=> N(omega)-Hydroxyarginine + NADP+ + H2O (R00558, EC 1.14.13.39). Catalysed by nitric-oxide synthase, brain: Nos (141428283).
  N(omega)-Hydroxyarginine <=> Nitric oxide. NADPH + 2 N(omega)-Hydroxyarginine + 2 Oxygen + H+ <=> NADP+ + 2 Nitric oxide + 2 L-Citrulline + 2 H2O (R00111, EC 1.14.13.39). Catalysed by nitric-oxide synthase, brain: Nos.
  4-Aminobutanoate <=> Homocarnosine. Homocarnosine + H2O <=> 4-Aminobutanoate + L-Histidine (R01992, EC 3.4.13.18). Catalysed by cytosolic nonspecific dipeptidase: Cndp2.
  D-Arginine <=> 5-Guanidino-2-oxopentanoate. D-Arginine + H2O + Oxygen <=> 5-Guanidino-2-oxopentanoate + Ammonia + Hydrogen peroxide (R02923, EC 1.4.3.3). Catalysed by D-amino-acid oxidase: Daao2.
  L-Citrulline <=> L-Arginine. 2 L-Arginine + 4 Oxygen + 3 NADPH + 3 H+ <=> 2 Nitric oxide + 2 L-Citrulline + 3 NADP+ + 4 H2O (R00557, EC 1.14.13.39). Catalysed by nitric-oxide synthase, brain: Nos.
  Pyridoxal phosphate <=> Pyridoxamine phosphate. Pyridoxamine phosphate + H2O + Oxygen <=> Pyridoxal phosphate + Ammonia + Hydrogen peroxide (R00277, EC 1.4.3.5). Catalysed by pyridoxamine 5'-phosphate oxidase: Pnpo.
  Pyridoxamine phosphate <=> Pyridoxamine. Pyridoxamine + Orthophosphate <=> Pyridoxamine phosphate + H2O (R02494, EC 3.1.3.74). Catalysed by pyridoxal phosphate phosphatase PHOSPHO2: 141442600.
  Androstenedione <=> 5alpha-Androstane-3,17-dione. 5alpha-Androstane-3,17-dione + NADP+ <=> Androstenedione + NADPH + H+ (R10242, EC 1.3.1.22). Catalysed by 3-oxo-5-alpha-steroid 4-dehydrogenase 3 / polyprenol reductase: 141445440.
  Androsterone <=> Androsterone glucuronide. Androsterone + UDP-glucuronate <=> Androsterone glucuronide + UDP (R02478, EC 2.4.1.17). Catalysed by glucuronosyltransferase: 141430256, UGT47A1, 141436964, 141440399, 141442827.
  Estrone <=> Estradiol-17beta. Estradiol-17beta + NAD+ <=> Estrone + NADH + H+ (R02352, EC 1.1.1.62). Catalysed by 17beta-estradiol 17-dehydrogenase / 3alpha(17beta)-hydroxysteroid dehydrogenase (NAD+) / 3-oxoacyl-[acyl-carrier protein] reductase alpha subunit: 141443456.
  Estriol <=> 16alpha-Hydroxyestrone. Estriol + NAD+ <=> 16alpha-Hydroxyestrone + NADH + H+ (R04681, EC 1.1.1.62). Catalysed by 17beta-estradiol 17-dehydrogenase / 3alpha(17beta)-hydroxysteroid dehydrogenase (NAD+) / 3-oxoacyl-[acyl-carrier protein] reductase alpha subunit: 141443456.
  Estriol <=> 16alpha-Hydroxyestrone. Estriol + NADP+ <=> 16alpha-Hydroxyestrone + NADPH + H+ (R04682, EC 1.1.1.62). Catalysed by 17beta-estradiol 17-dehydrogenase / 3alpha(17beta)-hydroxysteroid dehydrogenase (NAD+) / 3-oxoacyl-[acyl-carrier protein] reductase alpha subunit: 141443456.
  Estrone <=> Estradiol-17beta. Estradiol-17beta + NADP+ <=> Estrone + NADPH + H+ (R02353, EC 1.1.1.62). Catalysed by 17beta-estradiol 17-dehydrogenase / 3alpha(17beta)-hydroxysteroid dehydrogenase (NAD+) / 3-oxoacyl-[acyl-carrier protein] reductase alpha subunit: 141443456.
  Thymidine <=> dTMP. dTMP + H2O <=> Thymidine + Orthophosphate (R01569, EC 3.1.3.5, 3.1.3.89). Catalysed by 5'-nucleotidase: Nt5b, 141441734; 5'-deoxynucleotidase: 141438072.
  Biotin <=> Biotinyl-5'-AMP. ATP + Biotin <=> Diphosphate + Biotinyl-5'-AMP (R01074, EC 6.3.4.10, 6.3.4.11, 6.3.4.15, 6.3.4.9). Catalysed by biotin---protein ligase: Hcs (141439158).
  Biotinyl-5'-AMP <=> Holo-[carboxylase]. Biotinyl-5'-AMP + Apo-[carboxylase] <=> AMP + Holo-[carboxylase] (R05145, EC 6.3.4.10, 6.3.4.11, 6.3.4.15, 6.3.4.9). Catalysed by biotin---protein ligase: Hcs.
  Starch <=> Dextrin. Starch <=> Dextrin + Maltose (R02112, EC 3.2.1.1). Catalysed by alpha-amylase: 141437499.
  Maltodextrin <=> Maltose. Maltodextrin + H2O <=> Maltose (R11262, EC 3.2.1.1). Catalysed by alpha-amylase: 141437499.
  Maltose <=> D-Glucose. Maltose + H2O <=> 2 D-Glucose (R00028, EC 3.2.1.20). Catalysed by alpha-glucosidase: 141426167, 141426867, 141445695.
  S-Adenosyl-L-homocysteine <=> S-Adenosyl-L-methionine. S-Adenosyl-L-methionine + Glycine <=> S-Adenosyl-L-homocysteine + Sarcosine (R00367, EC 2.1.1.20). Catalysed by glycine N-methyltransferase: Gnmt (141445631).
  6-Lactoyl-5,6,7,8-tetrahydropterin <=> Tetrahydrobiopterin. Tetrahydrobiopterin + NADP+ <=> 6-Lactoyl-5,6,7,8-tetrahydropterin + NADPH + H+ (R01813, EC 1.1.1.153). Catalysed by sepiapterin reductase: Sptr.
  Tetrahydrobiopterin <=> Dihydrobiopterin. Dihydrobiopterin + NADH + H+ <=> Tetrahydrobiopterin + NAD+ (R01793, EC 1.5.1.34). Catalysed by dihydropteridine reductase: Dhpr (141434587).
  7,8-Dihydrobiopterin <=> Sepiapterin. 7,8-Dihydrobiopterin + NADP+ <=> Sepiapterin + NADPH + H+ (R02975, EC 1.1.1.153). Catalysed by sepiapterin reductase: Sptr.
  Tetrahydrobiopterin <=> Dihydrobiopterin. Dihydrobiopterin + NADPH + H+ <=> Tetrahydrobiopterin + NADP+ (R01794, EC 1.5.1.34). Catalysed by dihydropteridine reductase: Dhpr.
  Tetrahydrobiopterin <=> 4a-Hydroxytetrahydrobiopterin. L-Phenylalanine + Tetrahydrobiopterin + Oxygen <=> L-Tyrosine + 4a-Hydroxytetrahydrobiopterin (R07211, EC 1.14.16.1). Catalysed by phenylalanine-4-hydroxylase: PAH.
  4a-Hydroxytetrahydrobiopterin <=> Dihydrobiopterin. 4a-Hydroxytetrahydrobiopterin <=> Dihydrobiopterin + H2O (R04734, EC 4.2.1.96). Catalysed by 4a-hydroxytetrahydrobiopterin dehydratase: Pcd (141432332).
  Tetrahydrobiopterin <=> 4a-Hydroxytetrahydrobiopterin. L-Tyrosine + Tetrahydrobiopterin + Oxygen <=> 3,4-Dihydroxy-L-phenylalanine + 4a-Hydroxytetrahydrobiopterin (R07212, EC 1.14.16.2). Catalysed by tyrosine 3-monooxygenase: ple.
  Tetrahydrobiopterin <=> 4a-Hydroxytetrahydrobiopterin. L-Tryptophan + Tetrahydrobiopterin + Oxygen <=> 5-Hydroxy-L-tryptophan + 4a-Hydroxytetrahydrobiopterin (R07213, EC 1.14.16.4). Catalysed by tryptophan 5-monooxygenase: Trhn.
  6-(1'-Hydroxy-2'-oxopropyl)-tetrahydropterin <=> 6-Pyruvoyltetrahydropterin. 6-(1'-Hydroxy-2'-oxopropyl)-tetrahydropterin + NADP+ <=> 6-Pyruvoyltetrahydropterin + NADPH + H+ (R11763, EC 1.1.1.153). Catalysed by sepiapterin reductase: Sptr.
  Tetrahydrobiopterin <=> 7,8-Dihydrobiopterin. Tetrahydrobiopterin + NADP+ <=> 7,8-Dihydrobiopterin + NADPH + H+ (R11765, EC 1.5.1.3). Catalysed by dihydrofolate reductase: Dhfr.
  Very-long-chain acyl-CoA <=> Very-long-chain trans-2,3-dehydroacyl-CoA. Very-long-chain acyl-CoA + NADP+ <=> Very-long-chain trans-2,3-dehydroacyl-CoA + NADPH + H+ (R10828, EC 1.3.1.93). Catalysed by very-long-chain enoyl-CoA reductase: Sc2 (141437616).
  Sphinganine <=> Sphinganine 1-phosphate. ATP + Sphinganine <=> ADP + Sphinganine 1-phosphate (R02976, EC 2.7.1.91). Catalysed by sphingosine kinase: 141430195.
  Sphinganine 1-phosphate <=> Ethanolamine phosphate. Sphinganine 1-phosphate <=> Ethanolamine phosphate + Hexadecanal (R02464, EC 4.1.2.27). Catalysed by sphinganine-1-phosphate aldolase: Sply.
  Ethanolamine phosphate <=> Acetaldehyde. Ethanolamine phosphate + H2O <=> Acetaldehyde + Ammonia + Orthophosphate (R00748, EC 4.2.3.2). Catalysed by ethanolamine-phosphate phospho-lyase: 141427458.
  Sphinganine <=> Dihydroceramide. Dihydroceramide + H2O <=> Fatty acid + Sphinganine (R06518, EC 3.5.1.23). Catalysed by neutral ceramidase: CDase, 141432242.
  Sphinganine <=> Sphinganine 1-phosphate. Sphinganine 1-phosphate + H2O <=> Sphinganine + Orthophosphate (R06520, EC 3.1.3.4). Catalysed by phospholipid phosphatase: 141434924, 141435276, 141435294; sphingosine-1-phosphate phosphatase 1: 141431811.
  Phytosphingosine <=> Phytoceramide. Phytoceramide + H2O <=> Fatty acid + Phytosphingosine (R06528, EC 3.5.1.23). Catalysed by neutral ceramidase: CDase, 141432242.
  Sphingosine <=> Sphingosine 1-phosphate. Sphingosine 1-phosphate + H2O <=> Sphingosine + Orthophosphate (R06521, EC 3.1.3.4). Catalysed by phospholipid phosphatase: 141434924, 141435276, 141435294; sphingosine-1-phosphate phosphatase 1: 141431811.
  N-Acylsphingosine <=> Glucosylceramide. Glucosylceramide + H2O <=> D-Glucose + N-Acylsphingosine (R01498, EC 3.2.1.45). Catalysed by glucosylceramidase: 141431284; non-lysosomal glucosylceramidase: 141432094.
  N-Acylsphingosine <=> Sphingomyelin. Sphingomyelin + H2O <=> N-Acylsphingosine + Choline phosphate (R02541, EC 3.1.4.12). Catalysed by sphingomyelin phosphodiesterase 2: nSMase (141444804); sphingomyelin phosphodiesterase 4: 141428088.
  N-Acylsphingosine <=> Ceramide 1-phosphate. Ceramide 1-phosphate + H2O <=> N-Acylsphingosine + Orthophosphate (R06522, EC 3.1.3.4). Catalysed by phospholipid phosphatase: 141434924, 141435276, 141435294; sphingosine-1-phosphate phosphatase 1: 141431811.
  N-Acylsphingosine <=> Sphingomyelin. N-Acylsphingosine + Phosphatidylcholine <=> Sphingomyelin + 1,2-Diacyl-sn-glycerol (R08969, EC 2.7.8.27). Catalysed by sphingomyelin synthase / ceramide phosphoethanolamine synthase / phosphatidylethanolamine phospholipase C: 141445345.
  S-(Hydroxymethyl)glutathione <=> S-Formylglutathione. S-(Hydroxymethyl)glutathione + NAD+ <=> S-Formylglutathione + NADH + H+ (R06983, EC 1.1.1.284). Catalysed by S-(hydroxymethyl)glutathione dehydrogenase / alcohol dehydrogenase: Fdh.
  S-Formylglutathione <=> Formate. S-Formylglutathione + H2O <=> Formate + Glutathione (R00527, EC 3.1.2.12). Catalysed by S-formylglutathione hydrolase: 141427601.
  (GlcNAc)2 (Man)5 (Asn)1 <=> (GlcNAc)3 (Man)5 (Asn)1. UDP-N-acetyl-D-glucosamine + G00012 <=> UDP + G00013 (R05983, EC 2.4.1.101). Catalysed by alpha-1,3-mannosyl-glycoprotein beta-1,2-N-acetylglucosaminyltransferase: gly (141443563).
  (GalNAc)2 (GlcA)1 (S)2 <=> DWA-2. G12336 + H2O <=> DWA-2 + N-Acetylgalactosamine 4-sulfate (R07825, EC 3.2.1.35). Catalysed by hyaluronoglucosaminidase: 141440256.
  Molybdoenzyme molybdenum cofactor <=> Thio-molybdenum cofactor. Molybdoenzyme molybdenum cofactor + L-Cysteine + Reduced acceptor + H+ <=> Thio-molybdenum cofactor + L-Alanine + H2O + Acceptor (R11583, EC 2.8.1.9). Catalysed by molybdenum cofactor sulfurtransferase: mal (141427437).
  5-Oxoproline <=> L-Glutamate. ATP + 5-Oxoproline + 2 H2O <=> ADP + Orthophosphate + L-Glutamate (R00251, EC 3.5.2.9). Catalysed by 5-oxoprolinase (ATP-hydrolysing): 141441782.
  Propanoate <=> Propanoyl-CoA. ATP + Propanoate + CoA <=> AMP + Diphosphate + Propanoyl-CoA (R00925, EC 6.2.1.1). Catalysed by acetyl-CoA synthetase: AcCoAS.
  D-Tagatose 6-phosphate <=> D-Tagatose 1,6-bisphosphate. D-Tagatose 6-phosphate + ATP <=> D-Tagatose 1,6-bisphosphate + ADP (R03236, EC 2.7.1.11). Catalysed by 6-phosphofructokinase 1: Pfk.
  D-Tagatose 6-phosphate <=> D-Tagatose 1,6-bisphosphate. CTP + D-Tagatose 6-phosphate <=> CDP + D-Tagatose 1,6-bisphosphate (R03237, EC 2.7.1.11). Catalysed by 6-phosphofructokinase 1: Pfk.
  D-Tagatose 6-phosphate <=> D-Tagatose 1,6-bisphosphate. UTP + D-Tagatose 6-phosphate <=> UDP + D-Tagatose 1,6-bisphosphate (R03238, EC 2.7.1.11). Catalysed by 6-phosphofructokinase 1: Pfk.
  D-Tagatose 6-phosphate <=> D-Tagatose 1,6-bisphosphate. ITP + D-Tagatose 6-phosphate <=> IDP + D-Tagatose 1,6-bisphosphate (R03239, EC 2.7.1.11). Catalysed by 6-phosphofructokinase 1: Pfk.
  D-myo-Inositol 1,4,5-trisphosphate <=> 1D-myo-Inositol 1,4-bisphosphate. D-myo-Inositol 1,4,5-trisphosphate + H2O <=> 1D-myo-Inositol 1,4-bisphosphate + Orthophosphate (R03394, EC 3.1.3.56). Catalysed by inositol polyphosphate 5-phosphatase INPP5A: 5PtaseI; inositol polyphosphate 5-phosphatase INPP5J/K: 141436726.
  1D-myo-Inositol 1,4-bisphosphate <=> myo-Inositol 4-phosphate. 1D-myo-Inositol 1,4-bisphosphate + H2O <=> myo-Inositol 4-phosphate + Orthophosphate (R03393, EC 3.1.3.57). Catalysed by inositol polyphosphate 1-phosphatase: 141427533.
  D-myo-Inositol 1,4,5-trisphosphate <=> 1D-myo-Inositol 1,4,5,6-tetrakisphosphate. ATP + D-myo-Inositol 1,4,5-trisphosphate <=> ADP + 1D-myo-Inositol 1,4,5,6-tetrakisphosphate (R05800, EC 2.7.1.151). Catalysed by inositol-polyphosphate multikinase: Ipk2.
  1D-myo-Inositol 1,4,5,6-tetrakisphosphate <=> 1D-myo-Inositol 1,3,4,5,6-pentakisphosphate. ATP + 1D-myo-Inositol 1,4,5,6-tetrakisphosphate <=> ADP + 1D-myo-Inositol 1,3,4,5,6-pentakisphosphate (R05801, EC 2.7.1.151). Catalysed by inositol-polyphosphate multikinase: Ipk2.
  4-Aminobutyraldehyde <=> 4-Aminobutanoate. 4-Aminobutyraldehyde + NADP+ + H2O <=> 4-Aminobutanoate + NADPH + H+ (R01986, EC 1.2.1.3). Catalysed by aldehyde dehydrogenase (NAD+): 141427390, Aldh; aldehyde dehydrogenase family 7 member A1: Aldh7A1.
  4-Aminobutyraldehyde <=> 4-Aminobutanoate. 4-Aminobutyraldehyde + NAD+ + H2O <=> 4-Aminobutanoate + NADH + H+ (R02549, EC 1.2.1.3). Catalysed by aldehyde dehydrogenase (NAD+): 141427390, Aldh; aldehyde dehydrogenase family 7 member A1: Aldh7A1.
  Putrescine <=> N-Acetylputrescine. Acetyl-CoA + Putrescine <=> CoA + N-Acetylputrescine (R01154, EC 2.3.1.57). Catalysed by diamine N-acetyltransferase: 141431921.
  Spermidine <=> Spermine. S-Adenosylmethioninamine + Spermidine <=> 5'-Methylthioadenosine + Spermine (R02869, EC 2.5.1.22). Catalysed by spermine synthase: Sms (141433570).
  5-Hydroxy-N-formylkynurenine <=> 5-Hydroxykynurenine. 5-Hydroxy-N-formylkynurenine + H2O <=> 5-Hydroxykynurenine + Formate (R04911, EC 3.5.1.9). Catalysed by arylformamidase: KFase.
  3,4-Dihydroxymandelaldehyde <=> 3,4-Dihydroxyphenylethyleneglycol. 3,4-Dihydroxyphenylethyleneglycol + NAD+ <=> 3,4-Dihydroxymandelaldehyde + NADH + H+ (R04880, EC 1.1.1.1). Catalysed by S-(hydroxymethyl)glutathione dehydrogenase / alcohol dehydrogenase: Fdh.
  L-Glutamate 5-semialdehyde <=> L-Glutamate. L-Glutamate 5-semialdehyde + NAD+ + H2O <=> L-Glutamate + NADH + H+ (R00245, EC 1.2.1.88). Catalysed by 1-pyrroline-5-carboxylate dehydrogenase: P5CDh1, 141442319.
  3'-Phosphoadenylyl sulfate <=> Adenylyl sulfate. 3'-Phosphoadenylyl sulfate + H2O <=> Adenylyl sulfate + Orthophosphate (R00508, EC 3.1.3.7). Catalysed by 3'(2'), 5'-bisphosphate nucleotidase: 141432617; Golgi-resident PAP phosphatase: 141430109.
  Lactose <=> alpha-D-Glucose + D-Galactose. Lactose + H2O <=> alpha-D-Glucose + D-Galactose (R01678, EC 3.2.1.23). Catalysed by beta-galactosidase: Ect3.
  1-Alkyl-2-acylglycerol <=> 1-Alkyl-2-acylglycerophosphoethanolamine. CDP-ethanolamine + 1-Alkyl-2-acylglycerol <=> CMP + 1-Alkyl-2-acylglycerophosphoethanolamine (R06364, EC 2.7.8.1). Catalysed by choline/ethanolamine phosphotransferase: bbc.
  sn-Glycerol 3-phosphate <=> Glycerone phosphate. sn-Glycerol 3-phosphate + NAD+ <=> Glycerone phosphate + NADH + H+ (R00842, EC 1.1.1.8). Catalysed by glycerol-3-phosphate dehydrogenase (NAD+): Gpdh1 (141427488).
  1-Alkyl-2-acetyl-sn-glycerol <=> 2-Acetyl-1-alkyl-sn-glycero-3-phosphocholine. CDP-choline + 1-Alkyl-2-acetyl-sn-glycerol <=> CMP + 2-Acetyl-1-alkyl-sn-glycero-3-phosphocholine (R04321, EC 2.7.8.2). Catalysed by choline/ethanolamine phosphotransferase: bbc.
  2-Acetyl-1-alkyl-sn-glycero-3-phosphocholine <=> 1-Organyl-2-lyso-sn-glycero-3-phosphocholine. Acetyl-CoA + 1-Organyl-2-lyso-sn-glycero-3-phosphocholine <=> CoA + 2-Acetyl-1-alkyl-sn-glycero-3-phosphocholine (R03437, EC 2.3.1.67). Catalysed by lysophosphatidylcholine acyltransferase / lyso-PAF acetyltransferase: LPCAT (141430123).
  1-Organyl-2-lyso-sn-glycero-3-phosphocholine <=> 1-Radyl-2-acyl-sn-glycero-3-phosphocholine. Acyl-CoA + 1-Organyl-2-lyso-sn-glycero-3-phosphocholine <=> CoA + 1-Radyl-2-acyl-sn-glycero-3-phosphocholine (R03438, EC 2.3.1.23). Catalysed by lysophosphatidylcholine acyltransferase / lyso-PAF acetyltransferase: LPCAT.
  1-Organyl-2-lyso-sn-glycero-3-phosphocholine <=> 1-Radyl-2-acyl-sn-glycero-3-phosphocholine. 1-Radyl-2-acyl-sn-glycero-3-phosphocholine + H2O <=> 1-Organyl-2-lyso-sn-glycero-3-phosphocholine + Carboxylate (R07387, EC 3.1.1.4). Catalysed by secretory phospholipase A2: 141430797; phospholipase B1, membrane-associated: 141427240; calcium-independent phospholipase A2: iPLA2-VIA.
  2-Acetyl-1-alkyl-sn-glycero-3-phosphocholine <=> 1-Organyl-2-lyso-sn-glycero-3-phosphocholine. 2-Acetyl-1-alkyl-sn-glycero-3-phosphocholine + H2O <=> 1-Organyl-2-lyso-sn-glycero-3-phosphocholine + Acetate (R04452, EC 3.1.1.47). Catalysed by platelet-activating factor acetylhydrolase IB subunit alpha: 141436743; platelet-activating factor acetylhydrolase IB subunit beta/gamma: Paf-AHalpha (141426712).
  1,2-Diacyl-sn-glycerol <=> Phosphatidate. ATP + 1,2-Diacyl-sn-glycerol <=> ADP + Phosphatidate (R02240, EC 2.7.1.107). Catalysed by diacylglycerol kinase (ATP): 141426079, Dgkepsilon (141429052), 141434221, Dgk (141443335), rdgA (141445476).
  N-Acetyl-D-glucosamine 6-phosphate <=> D-Glucosamine 6-phosphate. N-Acetyl-D-glucosamine 6-phosphate + H2O <=> D-Glucosamine 6-phosphate + Acetate (R02059, EC 3.5.1.25). Catalysed by N-acetylglucosamine-6-phosphate deacetylase: 141443831.
  cis-4-Hydroxy-D-proline <=> 1-Pyrroline-4-hydroxy-2-carboxylate. cis-4-Hydroxy-D-proline + Oxygen <=> 1-Pyrroline-4-hydroxy-2-carboxylate + Hydrogen peroxide (R04221, EC 1.4.3.3). Catalysed by D-amino-acid oxidase: Daao2.
  3-(Methylthio)propanoate <=> 1,2-Dihydroxy-5-(methylthio)pent-1-en-3-one. 1,2-Dihydroxy-5-(methylthio)pent-1-en-3-one + Oxygen <=> 3-(Methylthio)propanoate + Formate + CO (R07363, EC 1.13.11.53). Catalysed by 1,2-dihydroxy-3-keto-5-methylthiopentene dioxygenase: Adi1.
  Phytic acid <=> 1-Diphosinositol pentakisphosphate. ATP + Phytic acid <=> ADP + 1-Diphosinositol pentakisphosphate (R05799, EC 2.7.4.24). Catalysed by inositol-hexakisphosphate/diphosphoinositol-pentakisphosphate 1-kinase: l(1)G0196 (141427976).
  1-Diphosinositol pentakisphosphate <=> 1D-myo-Inositol 1,5-bis(diphosphate) 2,3,4,6-tetrakisphosphate. ATP + 1-Diphosinositol pentakisphosphate <=> ADP + 1D-myo-Inositol 1,5-bis(diphosphate) 2,3,4,6-tetrakisphosphate (R10548, EC 2.7.4.21). Catalysed by inositol-hexakisphosphate 5-kinase: Ip6k (141437336).
  Phytic acid <=> 5-PP-InsP5. ATP + Phytic acid <=> ADP + 5-PP-InsP5 (R09087, EC 2.7.4.21). Catalysed by inositol-hexakisphosphate 5-kinase: Ip6k.
  5-PP-InsP5 <=> 1D-myo-Inositol 1,5-bis(diphosphate) 2,3,4,6-tetrakisphosphate. ATP + 5-PP-InsP5 <=> ADP + 1D-myo-Inositol 1,5-bis(diphosphate) 2,3,4,6-tetrakisphosphate (R08964, EC 2.7.4.24). Catalysed by inositol-hexakisphosphate/diphosphoinositol-pentakisphosphate 1-kinase: l(1)G0196.
  1-Acylglycerol <=> 1-Acyl-sn-glycerol 3-phosphate. ATP + 1-Acylglycerol <=> ADP + 1-Acyl-sn-glycerol 3-phosphate (R02757, EC 2.7.1.94). Catalysed by acylglycerol kinase: Mulk (141432239).
  1-Acylglycerol <=> 1,2-Diacyl-sn-glycerol. Acyl-CoA + 1-Acylglycerol <=> CoA + 1,2-Diacyl-sn-glycerol (R03755, EC 2.3.1.22). Catalysed by 2-acylglycerol O-acyltransferase 2: 141427612.
  1-Acylglycerol <=> 1,2-Diacyl-sn-glycerol. 2,3-Dehydroacyl-CoA + 1-Acylglycerol <=> CoA + 1,2-Diacyl-sn-glycerol (R03756, EC 2.3.1.22). Catalysed by 2-acylglycerol O-acyltransferase 2: 141427612.
  GM2 <=> GM1. GM1 + H2O <=> GM2 + D-Galactose (R06010, EC 3.2.1.23). Catalysed by beta-galactosidase: Ect3.
  Phosphatidylethanolamine <=> Phosphatidate. Phosphatidylethanolamine + H2O <=> Ethanolamine + Phosphatidate (R02051, EC 3.1.4.4). Catalysed by phospholipase D1/2: Pld; phospholipase D3/4: 141436136.
  CDP-diacylglycerol <=> Phosphatidylglycerophosphate. CDP-diacylglycerol + sn-Glycerol 3-phosphate <=> CMP + Phosphatidylglycerophosphate (R01801, EC 2.7.8.5). Catalysed by CDP-diacylglycerol---glycerol-3-phosphate 3-phosphatidyltransferase: PGS1 (141429123).
  CDP-diacylglycerol + Phosphatidylglycerol <=> Cardiolipin. Phosphatidylglycerol + CDP-diacylglycerol <=> Cardiolipin + CMP (R02030, EC 2.7.8.41). Catalysed by cardiolipin synthase (CMP-forming): CLS (141432720).
  D-Glucose 6-phosphate <=> D-Glucose. ATP + D-Glucose <=> ADP + D-Glucose 6-phosphate (R00299, EC 2.7.1.1). Catalysed by hexokinase: Hex-A, 141438817.
  D-Glucose 6-phosphate <=> D-Fructose 6-phosphate (R00771, EC 5.3.1.9). Catalysed by glucose-6-phosphate isomerase: Pgi.
  D-Glucose 6-phosphate <=> 1D-myo-Inositol 3-phosphate (R07324, EC 5.5.1.4). Catalysed by myo-inositol-1-phosphate synthase: Inos (141441359).
  D-Ornithine <=> 5-Amino-2-oxopentanoic acid. D-Ornithine + H2O + Oxygen <=> 5-Amino-2-oxopentanoic acid + Ammonia + Hydrogen peroxide (R02457, EC 1.4.3.3). Catalysed by D-amino-acid oxidase: Daao2.
  Lactosylceramide <=> Glucosylceramide. Lactosylceramide + H2O <=> Glucosylceramide + D-Galactose (R03355, EC 3.2.1.23). Catalysed by beta-galactosidase: Ect3.
  Cys-Gly <=> Glycine + L-Cysteine. Cys-Gly + H2O <=> L-Cysteine + Glycine (R00899, EC 3.4.11.1). Catalysed by leucyl aminopeptidase: Dip-B (141442273), Dip-B (141444647).
  Glutathione <=> R-S-Glutathione. RX + Glutathione <=> Halide + R-S-Glutathione (R03522, EC 2.5.1.18). Catalysed by prostaglandin-H2 D-isomerase / glutathione transferase: 141441022.
  R-S-Cysteinylglycine <=> S-Substituted L-cysteine. R-S-Cysteinylglycine + H2O <=> S-Substituted L-cysteine + Glycine (R04951, EC 3.4.11.1). Catalysed by leucyl aminopeptidase: Dip-B.
  Glutathione disulfide <=> Glutathione. 2 Glutathione + ROOH <=> Glutathione disulfide + H2O + ROH (R12578, EC 1.11.1.27). Catalysed by peroxiredoxin 6: Prx6a.
  Dolichyl diphosphate <=> Dolichyl phosphate. Dolichyl diphosphate + H2O <=> Dolichyl phosphate + Orthophosphate (R01004, EC 3.6.1.43). Catalysed by dolichyldiphosphatase: 141426523.
  Pyridoxal <=> Pyridoxal phosphate. Pyridoxal phosphate + H2O <=> Pyridoxal + Orthophosphate (R00173, EC 3.1.3.74). Catalysed by pyridoxal phosphate phosphatase PHOSPHO2: 141442600.
  L-Asparagine <=> L-Aspartate. L-Asparagine + H2O <=> L-Aspartate + Ammonia (R00485, EC 3.5.1.1). Catalysed by L-asparaginase / beta-aspartyl-peptidase: 141429126.
  L-Asparagine <=> L-Aspartate. ATP + L-Aspartate + L-Glutamine + H2O <=> AMP + Diphosphate + L-Asparagine + L-Glutamate (R00578, EC 6.3.5.4). Catalysed by asparagine synthase (glutamine-hydrolysing): AsnS (141436125).
  IDP <=> IMP. IDP + H2O <=> IMP + Orthophosphate (R00961, EC 3.6.1.6). Catalysed by ectonucleoside triphosphate diphosphohydrolase 5/6: NTPase; soluble calcium-activated nucleotidase 1: 141429177.
  Ethanol <=> Acetaldehyde. Ethanol + NADP+ <=> Acetaldehyde + NADPH + H+ (R00746, EC 1.1.1.2). Catalysed by alcohol dehydrogenase (NADP+): 141432740.
  Ethanol <=> Acetaldehyde. Ethanol + NAD+ <=> Acetaldehyde + NADH + H+ (R00754, EC 1.1.1.1). Catalysed by S-(hydroxymethyl)glutathione dehydrogenase / alcohol dehydrogenase: Fdh.
  P1,P4-Bis(5'-uridyl) tetraphosphate <=> UTP. P1,P4-Bis(5'-uridyl) tetraphosphate + H2O <=> UTP + UMP (R00969, EC 3.6.1.17). Catalysed by bis(5'-nucleosidyl)-tetraphosphatase: Apf.
  Dolichyl phosphate D-mannose <=> GDP-mannose + Dolichyl phosphate. GDP-mannose + Dolichyl phosphate <=> GDP + Dolichyl phosphate D-mannose (R01009, EC 2.4.1.83). Catalysed by dolichol-phosphate mannosyltransferase subunit 3: 141427828.
  D-Ribose <=> D-Ribose 5-phosphate. ATP + D-Ribose <=> ADP + D-Ribose 5-phosphate (R01051, EC 2.7.1.15). Catalysed by ribokinase: 141429633.
  Histamine <=> L-Histidine. L-Histidine <=> Histamine + CO2 (R01167, EC 4.1.1.22). Catalysed by histidine decarboxylase: Hdc (141443236).
  P1,P4-Bis(5'-guanosyl) tetraphosphate <=> GTP. P1,P4-Bis(5'-guanosyl) tetraphosphate + H2O <=> GTP + GMP (R01232, EC 3.6.1.17). Catalysed by bis(5'-nucleosidyl)-tetraphosphatase: Apf.
  2-Oxosuccinamate <=> Oxaloacetate. 2-Oxosuccinamate + H2O <=> Oxaloacetate + Ammonia (R00348, EC 3.5.1.3). Catalysed by omega-amidase: 141439927.
  Acyl-[acyl-carrier protein] <=> trans-2,3-Dehydroacyl-[acyl-carrier protein]. Acyl-[acyl-carrier protein] + NADP+ <=> trans-2,3-Dehydroacyl-[acyl-carrier protein] + NADPH + H+ (R01404, EC 1.3.1.-). Catalysed by fatty acid synthase, animal type: 141440197; mitochondrial enoyl-[acyl-carrier protein] reductase / trans-2-enoyl-CoA reductase: 141440850.
  D-Xylose <=> D-Xylulose (R01432, EC 5.3.1.5). Catalysed by xylose isomerase: 141429979.
  Deoxycytidine <=> dCMP. dCMP + H2O <=> Deoxycytidine + Orthophosphate (R01664, EC 3.1.3.5, 3.1.3.89). Catalysed by 5'-nucleotidase: Nt5b, 141441734; 5'-deoxynucleotidase: 141438072.
  Pyridoxal <=> Pyridoxamine. Pyridoxamine + H2O + Oxygen <=> Pyridoxal + Ammonia + Hydrogen peroxide (R01710, EC 1.4.3.5). Catalysed by pyridoxamine 5'-phosphate oxidase: Pnpo.
  Pyridoxal <=> Pyridoxine. Pyridoxine + Oxygen <=> Pyridoxal + Hydrogen peroxide (R01711, EC 1.4.3.5). Catalysed by pyridoxamine 5'-phosphate oxidase: Pnpo.
  (R)-S-Lactoylglutathione <=> (R)-Lactate. (R)-S-Lactoylglutathione + H2O <=> Glutathione + (R)-Lactate (R01736, EC 3.1.2.6). Catalysed by hydroxyacylglutathione hydrolase: tzn (141429164).
  Sedoheptulose <=> Sedoheptulose 7-phosphate. ATP + Sedoheptulose <=> ADP + Sedoheptulose 7-phosphate (R01844, EC 2.7.1.14). Catalysed by sedoheptulokinase: 141440927.
  D-Glucosamine <=> D-Glucosamine 6-phosphate. ATP + D-Glucosamine <=> ADP + D-Glucosamine 6-phosphate (R01961, EC 2.7.1.1). Catalysed by hexokinase: Hex-A, 141438817.
  Imidazole-4-acetaldehyde <=> Imidazole-4-acetate. Imidazole-4-acetaldehyde + NAD+ + H2O <=> Imidazole-4-acetate + NADH + H+ (R04065, EC 1.2.1.3). Catalysed by aldehyde dehydrogenase (NAD+): 141427390, Aldh; aldehyde dehydrogenase family 7 member A1: Aldh7A1.
  5alpha-Pregnane-3,20-dione <=> Progesterone. 5alpha-Pregnane-3,20-dione + NADP+ <=> Progesterone + NADPH + H+ (R02208, EC 1.3.1.22). Catalysed by 3-oxo-5-alpha-steroid 4-dehydrogenase 3 / polyprenol reductase: 141445440.
  Arachidonate <=> Phosphatidylcholine. Phosphatidylcholine + H2O <=> 1-Acyl-sn-glycero-3-phosphocholine + Arachidonate (R01317, EC 3.1.1.4). Catalysed by secretory phospholipase A2: 141430797; phospholipase B1, membrane-associated: 141427240; calcium-independent phospholipase A2: iPLA2-VIA.
  Prostaglandin D2 <=> Prostaglandin H2. Prostaglandin H2 <=> Prostaglandin D2 (R02266, EC 5.3.99.2). Catalysed by prostaglandin-H2 D-isomerase / glutathione transferase: 141441022.
  Nicotinamide-beta-riboside <=> Nicotinamide. Nicotinamide-beta-riboside + Orthophosphate <=> Nicotinamide + alpha-D-Ribose 1-phosphate (R02294, EC 2.4.2.1). Catalysed by purine-nucleoside phosphorylase: 141430510.
  Nicotinamide-beta-riboside <=> Nicotinamide D-ribonucleotide. Nicotinamide D-ribonucleotide + H2O <=> Nicotinamide-beta-riboside + Orthophosphate (R02323, EC 3.1.3.5). Catalysed by 5'-nucleotidase: Nt5b, 141441734.
  Nicotinamide D-ribonucleotide <=> NAD+. ATP + Nicotinamide D-ribonucleotide <=> Diphosphate + NAD+ (R00137, EC 2.7.7.1, 2.7.7.18). Catalysed by nicotinamide mononucleotide adenylyltransferase: Nmnat.
  Nicotinamide-beta-riboside <=> Nicotinamide D-ribonucleotide. ATP + Nicotinamide-beta-riboside <=> ADP + Nicotinamide D-ribonucleotide (R02324, EC 2.7.1.22). Catalysed by nicotinamide/nicotinate riboside kinase: 141440453.
  Bilirubin <=> Bilirubin beta-diglucuronide. 2 UDP-glucuronate + Bilirubin <=> 2 UDP + Bilirubin beta-diglucuronide (R02389, EC 2.4.1.17). Catalysed by glucuronosyltransferase: 141430256, UGT47A1, 141436964, 141440399, 141442827.
  Bilirubin <=> Biliverdin. Bilirubin + NAD+ <=> Biliverdin + NADH + H+ (R02391, EC 1.3.1.24). Catalysed by biliverdin reductase / flavin reductase: 141432464.
  Bilirubin <=> Biliverdin. Bilirubin + NADP+ <=> Biliverdin + NADPH + H+ (R02393, EC 1.3.1.24). Catalysed by biliverdin reductase / flavin reductase: 141432464.
  Cysteamine <=> Hypotaurine. Cysteamine + Oxygen <=> Hypotaurine (R02467, EC 1.13.11.19). Catalysed by cysteamine dioxygenase: 141442245.
  Deoxycytidine <=> Deoxyuridine. Deoxycytidine + H2O <=> Deoxyuridine + Ammonia (R02485, EC 3.5.4.5). Catalysed by cytidine deaminase: 141440839.
  Deoxyuridine <=> dUMP. dUMP + H2O <=> Deoxyuridine + Orthophosphate (R02102, EC 3.1.3.5, 3.1.3.89). Catalysed by 5'-nucleotidase: Nt5b, 141441734; 5'-deoxynucleotidase: 141438072.
  Deoxyuridine <=> Uracil. Deoxyuridine + Orthophosphate <=> Uracil + 2-Deoxy-D-ribose 1-phosphate (R02484, EC 2.4.2.3, 2.4.2.1). Catalysed by uridine phosphorylase: 141431887, 141440286; purine-nucleoside phosphorylase: 141430510.
